16bestgem Phaeodactylum tricornutum: choline biosynthesis I
Organism: Phaeodactylum tricornutum
4 reactions and 10 genes.

1. ATP:ethanolamine O-phosphotransferase (ETHANOLAMINE-KINASE-RXN)
   ethanolamine + ATP -> H+ + O-phosphoethanolamine + ADP  (cytosol)
   Genes: (PHATRDRAFT_48664) or (PHATRDRAFT_46453) or (PHATRDRAFT_8310) or (PHATRDRAFT_46248) or (PHATRDRAFT_11197) or (PHATRDRAFT_8301 and PHATRDRAFT_8310 and PHATRDRAFT_11197)

2. S-Adenosyl-L-methionine:ethanolamine-phosphate N-methyltransferase (2.1.1.103-RXN)
   S-adenosyl-L-methionine + O-phosphoethanolamine -> H+ + S-adenosyl-L-homocysteine + N-methylethanolamine phosphate  (cytosol)
   Genes: (PHATRDRAFT_20470 and PHATR_33530) or (PHATRDRAFT_48977) or (PHATRDRAFT_48704)

3. S-Adenosyl-L-methionine:methylethanolamine phosphate (RXN-5642)
   S-adenosyl-L-methionine + N-methylethanolamine phosphate -> H+ + N-dimethylethanolamine phosphate + S-adenosyl-L-homocysteine  (cytosol)
   Genes: (PHATRDRAFT_48977) or (PHATRDRAFT_20470 and PHATR_33530) or (PHATRDRAFT_48704)

4. S-Adenosyl-L-methionine:phosphodimethylethanolamine (RXN-5643)
   S-adenosyl-L-methionine + N-dimethylethanolamine phosphate -> H+ + S-adenosyl-L-homocysteine + phosphocholine  (cytosol)
   Genes: (PHATRDRAFT_48977) or (PHATRDRAFT_20470 and PHATR_33530) or (PHATRDRAFT_48704)

Genes: PHATRDRAFT_20470, PHATR_33530, PHATRDRAFT_48977, PHATRDRAFT_48704, PHATRDRAFT_48664, PHATRDRAFT_46453, PHATRDRAFT_8310, PHATRDRAFT_46248, PHATRDRAFT_11197, PHATRDRAFT_8301